One subsystem of 2702.434 (emmamglass/bacterialvaginosis_interactions), a genome-scale metabolic model of Gardnerella vaginalis: 9 reactions and 13 genes.
The model file names no subsystems; reactions are grouped by the subsystem or pathway that their identifiers have in BiGG, VMH, KEGG or MetaCyc, so a group may be only a fragment of its pathway.
Gene identifiers with a prefix, such as gvh:HMPREF9231_0963, appear to be sequence matches in KEGG and can belong to other species.

- Citrulline + ATP + L-Aspartate → PPi + AMP + 2 H+ + L-Argininosuccinate in the cytosol. ARGSS (EC 6.3.4.5), encoded by gvh:HMPREF9231_0963.
- L-Argininosuccinate ⇌ L-Arginine + Fumarate in the cytosol. 2-(Nomega-L-arginino)succinate arginine-lyase (fumarate-forming) (EC 4.3.2.1), encoded by gvh:HMPREF9231_0962.
- H2O + L-Glutamine → NH3 + L-Glutamate in the cytosol. GLUN (EC 3.5.1.2, 3.5.1.38, 6.3.5.4), encoded by gvg:HMPREF0421_20758 or gvg:HMPREF0421_20757 or haxi:HAALTHF_04080n.
- L-Glutamine + D-fructose-6-phosphate ⇌ L-Glutamate + D-Glucosamine phosphate in the cytosol. Glucosamine--Fructose-6-Phosphate Aminotransferase (Isomerizing) (EC 2.6.1.16), encoded by gvg:HMPREF0421_20924.
- 2-Oxoglutarate + L-Alanine ⇌ Pyruvate + L-Glutamate in the cytosol. ALT (EC 2.6.1.2), encoded by gvg:HMPREF0421_20798 or gvh:HMPREF9231_0108.
- NADP + 2 L-Glutamate ⇌ NADPH + 2-Oxoglutarate + L-Glutamine + H+ in the cytosol. GOGAT (EC 1.4.1.13), encoded by dps:DP0632 or pho:PH0876.
- H2O + NADP + L-Glutamate ⇌ NADPH + NH3 + 2-Oxoglutarate + H+ in the cytosol. Glutamate Dehydrogenase 2 (EC 1.4.1.3, 1.4.1.4), encoded by dps:DP0632 or pho:PH0876.
- 2-Oxoglutarate + L-Aspartate ⇌ L-Glutamate + Oxaloacetate in the cytosol. 2-oxoglutarate-glutamate aminotransferase (EC 2.6.1.1), encoded by gvg:HMPREF0421_20325.
- ATP + NH3 + L-Glutamate → ADP + Phosphate + L-Glutamine + H+ in the cytosol. Glutamate-Ammonia Ligase (EC 6.3.1.2), encoded by gvg:HMPREF0421_20432 or gvg:HMPREF0421_20521.

Subsystem: Alanine, aspartate and glutamate metabolism